Glyoxylate and dicarboxylate metabolism in Collinsella sp. TF06-26
Subsystem of 2018038.0 (lanl/friendlyNets), a genome-scale metabolic model of Collinsella sp. TF06-26. It holds 3 reactions and 5 genes.
The model file names no subsystems; reactions are grouped by the subsystem or pathway that their identifiers have in BiGG, VMH, KEGG or MetaCyc, so a group may be only a fragment of its pathway.

- 4-Hydroxy-2-oxoglutarate <-> Pyruvate + Glyoxalate in the cytosol. 4-hydroxy-2-oxoglutarate glyoxylate-lyase (pyruvate-forming) (EC 4.1.3.16, 4.1.3.42), encoded by (WP_089573205.1 or WP_089573578.1) and (WP_089573205.1 or WP_089573578.1).
- NAD + Formate -> NADH + CO2 in the cytosol. Formate:NAD+ oxidoreductase (EC 1.17.1.9, 1.2.1.2), encoded by WP_089571640.1.
- 2-Phosphoglycolate + H2O -> Glycolate + Phosphate in the cytosol. 2-Phosphoglycolate phosphohydrolase (EC 3.1.3.18), encoded by WP_089572099.1 or WP_089573630.1.